chlorobenzene degradation in an organism or community that the file does not name
Subsystem of ecoli (jotech/gapseq), a genome-scale metabolic model of an organism or community that the file does not name. It holds 4 reactions and 1 gene.

- NAD + 3,4,6-Trichloro-cis-1,2-dihydroxycyclohexa-3,5-diene -> H+ + NADH + 3,4,6-Trichlorocatechol in the cytosol. cis-1,2-dihydrobenzene-1,2-diol:NAD+ oxidoreductase (EC 1.3.1.19), encoded by NP_417036.1.
- NAD + 3-Chloro-cis-1,2-dihydroxycyclohexa-3,5-diene <-> H+ + NADH + 3-Chlorocatechol in the cytosol. cis-1,2-dihydrobenzene-1,2-diol:NAD+ oxidoreductase (EC 1.3.1.19), encoded by NP_417036.1.
- NAD + (1R,2S)-3,5-dichlorocyclohexa-3,5-diene-1,2-diol -> H+ + NADH + 3,5-Dichlorocatechol in the cytosol. RXN-9854 (EC 1.3.1.119), encoded by NP_417036.1.
- NAD + (1R,2S)-3,4-dichlorocyclohexa-3,5-diene-1,2-diol -> H+ + NADH + 3,4-dichlorocatechol in the cytosol. RXN-9879 (EC 1.3.1.119), encoded by NP_417036.1.